Tropane, piperidine and pyridine alkaloid biosynthesis in an organism that the file does not name
Subsystem of Published model iBsu1103, a genome-scale metabolic model of an organism that the file does not name. It holds 1 reaction.
The model file names no subsystems; reactions are grouped by the subsystem or pathway that their identifiers have in BiGG, VMH, KEGG or MetaCyc, so a group may be only a fragment of its pathway.

1. 2-Aminoadipate 6-semialdehyde (rxn01664), EC 1.4.1.18
   2-Aminoadipate 6-semialdehyde → H2O + H+ + delta1-Piperideine-6-L-carboxylate  (cytosol)
   Genes: none (spontaneous)